AGORA2 Helicobacter pylori BCS100H1: Tryptophan metabolism
Organism: Helicobacter pylori BCS100H1
12 reactions and 19 genes.
Reactions are grouped by the subsystem they have in other AGORA2 strains.

1. Acetyl Coenzyme A C-Acetyltransferase, EC 2.3.1.9
   2 Acetyl-CoA <=> Acetoacetyl-CoA + CoA  (cytoplasm)
   Genes: HPBCS100H1_RS02835 or HPBCS100H1_RS02835 or WP_001006961.1
   Rhea 21039; KEGG R00238; MetaNetX MNXR95194

2. anthranilate synthase, EC 4.1.3.27
   chorismate + L-glutamine => anthranilate + L-glutamate + H+ + Pyruvate  (cytoplasm)
   Genes: 981210.3.885_1.peg or 981210.3.886_2.peg
   MetaNetX MNXR32743

3. anthranilate phosphoribosyltransferase, EC 2.4.2.18
   anthranilate + 5-Phospho-alpha-D-ribose 1-diphosphate => Diphosphate + N-(5-Phospho-D-ribosyl)anthranilate  (cytoplasm)
   Genes: 981210.3.887_5.peg
   MetaNetX MNXR68365

4. phosphoribosylanthranilate isomerase, EC 5.3.1.24
   N-(5-Phospho-D-ribosyl)anthranilate <=> 1-(2-Carboxyphenylamino)-1-deoxy-D-ribulose 5-phosphate  (cytoplasm)
   Genes: 981210.3.888_9_6.peg
   MetaNetX MNXR4422

5. indole-3-glycerol-phosphate synthase, EC 4.1.1.48
   1-(2-Carboxyphenylamino)-1-deoxy-D-ribulose 5-phosphate + H+ => C-(3-Indolyl)-glycerol 3-phosphate + CO2 + H2O  (cytoplasm)
   Genes: 981210.3.888_9_6.peg
   MetaNetX MNXR3091

6. tryptophan synthase (indoleglycerol phosphate), EC 4.2.1.20
   C-(3-Indolyl)-glycerol 3-phosphate + L-serine => Glyceraldehyde 3-phosphate + H2O + L-tryptophan  (cytoplasm)
   Genes: 981210.3.889_11.peg or 981210.3.890_10.peg
   MetaNetX MNXR7565

7. (1S,2R)-1-C-(indol-3-yl)glycerol 3-phosphate, EC 4.2.1.20
   C-(3-Indolyl)-glycerol 3-phosphate <=> Glyceraldehyde 3-phosphate + Indole  (cytoplasm)
   Genes: (HPBCS100H1_RS04265 and HPBCS100H1_RS04260) or HPBCS100H1_RS01210
   MetaNetX MNXR9546

8. tryptophan synthase (indole), EC 4.2.1.122, 4.2.1.20
   Indole + L-serine => H2O + L-tryptophan  (cytoplasm)
   Genes: (HPBCS100H1_RS04265 and HPBCS100H1_RS04260) or HPBCS100H1_RS01210

9. anthranilate synthase 2, EC 4.1.3.27
   chorismate + Ammonium => anthranilate + H2O + H+ + Pyruvate  (cytoplasm)
   Genes: HPBCS100H1_RS04245 and HPBCS100H1_RS04240
   MetaNetX MNXR81688

10. 5-(2-Formylethyl)-4,6-dihydroxypicolinate: NADP+ Oxidoreductase
   5-(beta-Formylethyl)-4,6-dihydroxypicolinate + H2O + NADP+ <=> 5-(beta-Carboxyethyl)-4,6-dihydroxypicolinate + 2 H+ + NADPH  (cytoplasm)
   Genes: WP_000860852.1 or HPBCS100H1_RS07035

11. 5-(2-Formylethyl)-4,6-dihydroxypicolinate: NAD+ Oxidoreductase
   5-(beta-Formylethyl)-4,6-dihydroxypicolinate + H2O + NAD+ <=> 5-(beta-Carboxyethyl)-4,6-dihydroxypicolinate + 2 H+ + NADH  (cytoplasm)
   Genes: WP_000860852.1 or HPBCS100H1_RS07035

12. Catalase, EC 1.11.1.6
   2 3-hydroxyanthranilate + 4 O2 => Cinnavalininate + 2 Hydrogen peroxide + 4 H+ + 2 superoxide  (cytoplasm)
   Genes: WP_000719565.1 or HPBCS100H1_RS06635 or OW489_RS04900 or HPBCS100H1_RS00525
   KEGG R02670